Glycerophospholipid metabolism in Salmonella enterica subsp enterica serovar Enteritidis str 22510 1 (part 1 of 2)
Subsystem of AGORA2 Salmonella enterica subsp enterica serovar Enteritidis str 22510 1, a genome-scale metabolic model of Salmonella enterica subsp enterica serovar Enteritidis str 22510 1, version 2.01. It holds 189 reactions and 26 genes.

- 14-methyl-hexa-decanoyl-ACP + Coenzyme A ⇌ acyl carrier protein + fa12coa,Anteiso-C17:0 CoA Anteisoheptadecanoyl-CoA in the cytosol. 14-methyl-hexa-decanoyl-ACP[acyl-carrier-protein] transferase (EC 2.3.1.180), encoded by SEEE5101_RS34325.
- 2-methylbutanoyl-CoA(4-) + acyl carrier protein ⇌ 2-methylbutanoyl-ACP,2-methylbutyryl-ACP + Coenzyme A in the cytosol. 2-methylbutanoyl-CoA[acyl-carrier-protein] transferase (EC 2.3.1.180), encoded by SEEE5101_RS34325.
- 12-methyl-tetra-decanoyl-ACP + Coenzyme A ⇌ acyl carrier protein + fa4coa,Anteiso-C15:0 CoA Anteisopentadecanoyl-CoA in the cytosol. 12-methyl-tetra-decanoyl-ACP[acyl-carrier-protein] transferase (EC 2.3.1.180), encoded by SEEE5101_RS34325.
- acyl carrier protein + isobutyryl-CoA(4-) ⇌ 2-methylpropionyl-ACP,isobutyryl-ACP + Coenzyme A in the cytosol. 2-methylpropionyl-CoA[acyl-carrier-protein] transferase (EC 2.3.1.180), encoded by SEEE5101_RS34325.
- 14-methyl-pentadecanoyl-ACP + Coenzyme A ⇌ acyl carrier protein + fa6coa,Iso-C16:0 CoA Isohexadecanoyl-CoA in the cytosol. 14-methyl-pentadecanoyl-ACP[acyl-carrier-protein] transferase (EC 2.3.1.180), encoded by SEEE5101_RS34325.
- 15-methyl-hexa-decanoyl-ACP + Coenzyme A ⇌ acyl carrier protein + fa11coa, Iso-C17:0 CoA Isoheptadecanoyl-CoA in the cytosol. 15-methyl-hexa-decanoyl-ACP[acyl-carrier-protein] transferase (EC 2.3.1.180), encoded by SEEE5101_RS34325.
- 13-methyl-tetra-decanoyl-ACP + Coenzyme A ⇌ acyl carrier protein + fa3coa,Iso-C15:0 CoA Isopentadecanoyl-CoA in the cytosol. 13-methyl-tetra-decanoyl-ACP[acyl-carrier-protein] transferase (EC 2.3.1.180), encoded by SEEE5101_RS34325.
- 12-methyl-tridecanoyl-ACP + Coenzyme A ⇌ acyl carrier protein + fa1coa,Iso-C14:0 CoA Isotetradecanoyl-CoA in the cytosol. 12-methyl-tridecanoyl-ACP[acyl-carrier-protein] transferase (EC 2.3.1.180), encoded by SEEE5101_RS34325.
- acyl carrier protein + Isovaleryl-CoA ⇌ 3-methylbutanoyl-ACP,isovaleryl-ACP + Coenzyme A in the cytosol. 3-methylbutanoyl-CoA[acyl-carrier-protein] transferase (EC 2.3.1.180), encoded by SEEE5101_RS34325.
- Coenzyme A + Palmitoyl-ACP (n-C16:0ACP) ⇌ acyl carrier protein + Palmitoyl-CoA (n-C16:0CoA) in the cytosol. hexadecanoyl-ACP[acyl-carrier-protein] transferase (EC 2.3.1.180), encoded by SEEE5101_RS34325.
- Coenzyme A + Octadecanoyl-ACP (n-C18:0ACP) ⇌ acyl carrier protein + Stearoyl-CoA (n-C18:0CoA) in the cytosol. stearyl-ACP[acyl-carrier-protein] transferase (EC 2.3.1.180), encoded by SEEE5101_RS34325.
- Coenzyme A + Myristoyl-ACP (n-C14:0ACP) ⇌ acyl carrier protein + Tetradecanoyl-CoA (n-C14:0CoA) in the cytosol. tetradecanoyl-ACP[acyl-carrier-protein] transferase (EC 2.3.1.180), encoded by SEEE5101_RS34325.
- 1-tetradecanoyl-sn-glycerol 3-phosphate + Tetradecanoyl-CoA (n-C14:0CoA) → Coenzyme A + 1,2-ditetradecanoyl-sn-glycerol 3-phosphate in the cytosol. myristoyl-1-acylglycerol-3-phosphate O-acyltransferase (EC 2.3.1.51), encoded by SEEE5101_RS45645.
- CTP + proton + 1,2-ditetradecanoyl-sn-glycerol 3-phosphate → CDP-1,2-ditetradecanoylglycerol + Diphosphate in the cytosol. CDP-diacylglycerol synthetase (n-C14:0) (EC 2.7.7.41), encoded by SEEE5101_RS33885.
- CDP-1,2-ditetradecanoylglycerol + Water → CMP + 2 proton + 1,2-ditetradecanoyl-sn-glycerol 3-phosphate in the cytosol. CDP-Diacylglycerol pyrophostatase (n-C14:0) (EC 3.6.1.26), encoded by SEEE5101_RS43400.
- CDP-1,2-ditetradecanoylglycerol + Glycerol 3-phosphate → CMP + proton + Phosphatidylglycerophosphate (ditetradecanoyl, n-C14:0) in the cytosol. Phosphatidylglycerol synthase (n-C14:0) (EC 2.7.8.5), encoded by SEEE5101_RS28815.
- Water + Phosphatidylglycerophosphate (ditetradecanoyl, n-C14:0) → Phosphatidylglycerol (ditetradecanoyl, n-C14:0) + hydrogenphosphate in the cytosol. phosphatidylglycerol phosphate phosphatase (n-C14:0) (EC 3.1.3.27), encoded by SEEE5101_RS30980 or SEEE5101_RS36965.
- 2 Phosphatidylglycerol (ditetradecanoyl, n-C14:0) ⇌ cardiolipin (tetratetradecanoyl, n-C14:0) + Glycerol in the cytosol. myristoyl-cardiolipin synthase (EC 2.7.8.-), encoded by SEEE5101_RS24840 or SEEE5101_RS37105.
- 2 Phosphatidylglycerol (dihexadecanoyl, n-C16:0) ⇌ cardiolipin (tetrahexadecanoyl, n-C16:0) + Glycerol in the cytosol. palmitoyl-cardiolipin synthase (EC 2.7.8.-), encoded by SEEE5101_RS24840 or SEEE5101_RS37105.
- 2 Phosphatidylglycerol (dioctadecanoyl, n-C18:0) ⇌ cardiolipin (tetraoctadecanoyl, n-C18:0) + Glycerol in the cytosol. stearoyl-cardiolipin synthase (EC 2.7.8.-), encoded by SEEE5101_RS37105 or SEEE5101_RS24840.
- 2 Phosphatidylglycerol (12-methyl-tetradecanoyl, anteiso-C15) ⇌ cardiolipin (12-methyl-tetradecanoyl, anteiso-C15) + Glycerol in the cytosol. anteisopentadecanoyl-cardiolipin synthase (EC 2.7.8.-), encoded by SEEE5101_RS24840 or SEEE5101_RS37105.
- 2 Phosphatidylglycerol (14-methyl-hexadecanoyl, anteiso-C17) ⇌ cardiolipin (14-methyl-hexadecanoyl, anteiso-C17) + Glycerol in the cytosol. anteisoheptadecanoyl-cardiolipin synthase (EC 2.7.8.-), encoded by SEEE5101_RS37105 or SEEE5101_RS24840.
- 2 Phosphatidylglycerol (12-methyltridecanoyl, iso-C14) ⇌ cardiolipin (12-methyl-tridecanoyl, iso-C14) + Glycerol in the cytosol. isotetradecanoyl-cardiolipin synthase (EC 2.7.8.-), encoded by SEEE5101_RS24840 or SEEE5101_RS37105.
- 2 Phosphatidylglycerol (13-methyltetradecanoyl, iso-C15) ⇌ cardiolipin (13-methyl-tetradecanoyl, iso-C15) + Glycerol in the cytosol. isopentadecanoyl-cardiolipin synthase (EC 2.7.8.-), encoded by SEEE5101_RS24840 or SEEE5101_RS37105.
- 2 Phosphatidylglycerol (14-methylpentadecanoyl, iso-C16) ⇌ cardiolipin (14-methyl-pentadecanoyl, iso-C16) + Glycerol in the cytosol. isohexadecanoyl-cardiolipin synthase (EC 2.7.8.-), encoded by SEEE5101_RS24840 or SEEE5101_RS37105.
- 2 Phosphatidylglycerol (15-methyl-hexadecanoyl, iso-C17) ⇌ cardiolipin (15-methyl-hexadecanoyl, iso-C17) + Glycerol in the cytosol. isoheptadecanoyl-cardiolipin synthase (EC 2.7.8.-), encoded by SEEE5101_RS37105 or SEEE5101_RS24840.
- Glycerol + Nicotinamide adenine dinucleotide → glycerone + proton + Nicotinamide adenine dinucleotide - reduced in the cytosol. Glycerol dehydrogenase (EC 1.1.1.6), encoded by SEEE5101_RS41770 or SEEE5101_RS31825 or SEEE5101_RS43170.
- ATP + Glycerol → ADP + Glycerol 3-phosphate + proton in the cytosol. Glycerol Kinase (EC 2.7.1.30), encoded by SEEE5101_RS43295.
- Dodecanoyl-ACP (n-C12:0ACP) + Glycerol 3-phosphate → 1-acyl-sn-glycerol 3-phosphate(2-) + acyl carrier protein in the cytosol. glycerol-3-phosphate acyltransferase (C12:0) (EC 2.3.1.15), encoded by SEEE5101_RS38190 or (SEEE5101_RS45810 and SEEE5101_RS34315).
- 1-acyl-sn-glycerol 3-phosphate(2-) + Dodecanoyl-ACP (n-C12:0ACP) → acyl carrier protein + 1,2-didodecanoyl-sn-glycerol 3-phosphate in the cytosol. 1-tetradecanoyl-sn-glycerol 3-phosphate O-acyltransferase (n-C12:0) (EC 2.3.1.51), encoded by SEEE5101_RS45645.
- CTP + proton + 1,2-didodecanoyl-sn-glycerol 3-phosphate → CDP-1,2-didodecanoylglycerol + Diphosphate in the cytosol. CDP-diacylglycerol synthetase (n-C12:0) (EC 2.7.7.41), encoded by SEEE5101_RS33885.
- CDP-1,2-didodecanoylglycerol + Water → CMP + 2 proton + 1,2-didodecanoyl-sn-glycerol 3-phosphate in the cytosol. CDP-Diacylglycerol pyrophostatase (n-C12:0) (EC 3.6.1.26), encoded by SEEE5101_RS43400.
- CDP-1,2-didodecanoylglycerol + Glycerol 3-phosphate → CMP + proton + Phosphatidylglycerophosphate (didodecanoyl, n-C12:0) in the cytosol. Phosphatidylglycerol synthase (n-C12:0) (EC 2.7.8.5), encoded by SEEE5101_RS28815.
- Water + Phosphatidylglycerophosphate (didodecanoyl, n-C12:0) → Phosphatidylglycerol (didodecanoyl, n-C12:0) + hydrogenphosphate in the cytosol. phosphatidylglycerol phosphate phosphatase (n-C14:0) (EC 3.1.3.27), encoded by SEEE5101_RS30980 or SEEE5101_RS36965.
- CDP-1,2-didodecanoylglycerol + L-serine → CMP + proton + phosphatidylserine (didodecanoyl, n-C12:0) in the cytosol. Phosphatidylserine syntase (n-C12:0) (EC 2.7.8.8), encoded by SEEE5101_RS26815.
- proton + phosphatidylserine (didodecanoyl, n-C12:0) → Carbon dioxide + phosphatidylethanolamine (didodecanoyl, n-C12:0) in the cytosol. Phosphatidylserine decarboxylase (n-C12:0) (EC 4.1.1.65), encoded by SEEE5101_RS38730.
- 1-acyl-sn-glycerol 3-phosphate(2-) + Water → laurate + Glycerol 3-phosphate + proton in the cytosol. Lysophospholipase L1 (2-acylglycerophosphotidate, n-C12:0) (EC 3.1.1.5), encoded by SEEE5101_RS24460.
- Glycerol 3-phosphate + Myristoyl-ACP (n-C14:0ACP) → 1-tetradecanoyl-sn-glycerol 3-phosphate + acyl carrier protein in the cytosol. glycerol-3-phosphate acyltransferase (C14:0) (EC 2.3.1.15), encoded by SEEE5101_RS38190 or (SEEE5101_RS34315 and SEEE5101_RS45810).
- 1-tetradecanoyl-sn-glycerol 3-phosphate + Myristoyl-ACP (n-C14:0ACP) → acyl carrier protein + 1,2-ditetradecanoyl-sn-glycerol 3-phosphate in the cytosol. 1-tetradecanoyl-sn-glycerol 3-phosphate O-acyltransferase (n-C14:0) (EC 2.3.1.51), encoded by SEEE5101_RS45645.
- 1-tetradecanoyl-sn-glycerol 3-phosphate + Water → Glycerol 3-phosphate + proton + tetradecanoate (n-C14:0) in the cytosol. Lysophospholipase L1 (2-acylglycerophosphotidate, n-C14:0) (EC 3.1.1.5), encoded by SEEE5101_RS24460.
- Glycerol 3-phosphate + cis-tetradec-7-enoyl-[acyl-carrier protein] (n-C14:1) → 1-tetradec-7-enoyl-sn-glycerol 3-phosphate + acyl carrier protein in the cytosol. glycerol-3-phosphate acyltransferase (C14:1) (EC 2.3.1.15), encoded by SEEE5101_RS38190 or (SEEE5101_RS34315 and SEEE5101_RS45810).
- 1-tetradec-7-enoyl-sn-glycerol 3-phosphate + cis-tetradec-7-enoyl-[acyl-carrier protein] (n-C14:1) → acyl carrier protein + 1,2-ditetradec-7-enoyl-sn-glycerol 3-phosphate in the cytosol. 1-tetradec-7-enoyl-sn-glycerol 3-phosphate O-acyltransferase (n-C14:1) (EC 2.3.1.51), encoded by SEEE5101_RS45645.
- CTP + proton + 1,2-ditetradec-7-enoyl-sn-glycerol 3-phosphate → CDP-1,2-ditetradec-7-enoylglycerol + Diphosphate in the cytosol. CDP-diacylglycerol synthetase (n-C14:1) (EC 2.7.7.41), encoded by SEEE5101_RS33885.
- CDP-1,2-ditetradec-7-enoylglycerol + Water → CMP + 2 proton + 1,2-ditetradec-7-enoyl-sn-glycerol 3-phosphate in the cytosol. CDP-Diacylglycerol pyrophostatase (n-C14:1) (EC 3.6.1.26), encoded by SEEE5101_RS43400.
- CDP-1,2-ditetradec-7-enoylglycerol + Glycerol 3-phosphate → CMP + proton + Phosphatidylglycerophosphate (ditetradec-7-enoyl, n-C14:1) in the cytosol. Phosphatidylglycerol synthase (n-C14:1) (EC 2.7.8.5), encoded by SEEE5101_RS28815.
- Water + Phosphatidylglycerophosphate (ditetradec-7-enoyl, n-C14:1) → Phosphatidylglycerol (ditetradec-7-enoyl, n-C14:1) + hydrogenphosphate in the cytosol. phosphatidylglycerol phosphate phosphatase (n-C14:1) (EC 3.1.3.27), encoded by SEEE5101_RS30980 or SEEE5101_RS36965.
- CDP-1,2-ditetradec-7-enoylglycerol + L-serine → CMP + proton + phosphatidylserine (ditetradec-7-enoyl, n-C14:1) in the cytosol. Phosphatidylserine syntase (n-C14:1) (EC 2.7.8.8), encoded by SEEE5101_RS26815.
- proton + phosphatidylserine (ditetradec-7-enoyl, n-C14:1) → Carbon dioxide + phosphatidylethanolamine (ditetradec-7-enoyl, n-C14:1) in the cytosol. Phosphatidylserine decarboxylase (n-C14:1) (EC 4.1.1.65), encoded by SEEE5101_RS38730.
- 1-tetradec-7-enoyl-sn-glycerol 3-phosphate + Water → Glycerol 3-phosphate + proton + tetradecenoate (n-C14:1) in the cytosol. Lysophospholipase L1 (2-acylglycerophosphotidate, n-C14:1) (EC 3.1.1.5), encoded by SEEE5101_RS24460.
- Glycerol 3-phosphate + Palmitoyl-ACP (n-C16:0ACP) → 1-hexadecanoyl-sn-glycerol 3-phosphate + acyl carrier protein in the cytosol. glycerol-3-phosphate acyltransferase (C16:0) (EC 2.3.1.15), encoded by SEEE5101_RS38190 or (SEEE5101_RS45810 and SEEE5101_RS34315).
- 1-hexadecanoyl-sn-glycerol 3-phosphate + Palmitoyl-CoA (n-C16:0CoA) → Coenzyme A + 1,2-dihexadecanoyl-sn-glycerol 3-phosphate in the cytosol. palmitoyl-1-acylglycerol-3-phosphate O-acyltransferase (EC 2.3.1.51), encoded by SEEE5101_RS45645.
- CTP + proton + 1,2-dihexadecanoyl-sn-glycerol 3-phosphate → CDP-1,2-dihexadecanoylglycerol + Diphosphate in the cytosol. CDP-diacylglycerol synthetase (n-C16:0) (EC 2.7.7.41), encoded by SEEE5101_RS33885.
- CDP-1,2-dihexadecanoylglycerol + Water → CMP + 2 proton + 1,2-dihexadecanoyl-sn-glycerol 3-phosphate in the cytosol. CDP-Diacylglycerol pyrophostatase (n-C16:0) (EC 3.6.1.26), encoded by SEEE5101_RS43400.
- CDP-1,2-dihexadecanoylglycerol + Glycerol 3-phosphate → CMP + proton + Phosphatidylglycerophosphate (dihexadecanoyl, n-C16:0) in the cytosol. Phosphatidylglycerol synthase (n-C16:0) (EC 2.7.8.5), encoded by SEEE5101_RS28815.
- Water + Phosphatidylglycerophosphate (dihexadecanoyl, n-C16:0) → Phosphatidylglycerol (dihexadecanoyl, n-C16:0) + hydrogenphosphate in the cytosol. phosphatidylglycerol phosphate phosphatase (n-C16:0) (EC 3.1.3.27), encoded by SEEE5101_RS30980 or SEEE5101_RS36965.
- CDP-1,2-dihexadecanoylglycerol + L-serine → CMP + proton + phosphatidylserine (dihexadecanoyl, n-C16:0) in the cytosol. Phosphatidylserine syntase (n-C16:0) (EC 2.7.8.8), encoded by SEEE5101_RS26815.
- proton + phosphatidylserine (dihexadecanoyl, n-C16:0) → Carbon dioxide + phosphatidylethanolamine (dihexadecanoyl, n-C16:0) in the cytosol. Phosphatidylserine decarboxylase (n-C16:0) (EC 4.1.1.65), encoded by SEEE5101_RS38730.
- 1-hexadecanoyl-sn-glycerol 3-phosphate + Palmitoyl-ACP (n-C16:0ACP) → acyl carrier protein + 1,2-dihexadecanoyl-sn-glycerol 3-phosphate in the cytosol. 1-hexadecanoyl-sn-glycerol 3-phosphate O-acyltransferase (n-C16:0) (EC 2.3.1.51), encoded by SEEE5101_RS45645.
- 1-hexadecanoyl-sn-glycerol 3-phosphate + Water → Glycerol 3-phosphate + proton + Hexadecanoate (n-C16:0) in the cytosol. Lysophospholipase L1 (2-acylglycerophosphotidate, n-C16:0) (EC 3.1.1.5), encoded by SEEE5101_RS24460.
- Glycerol 3-phosphate + cis-hexadec-9-enoyl-[acyl-carrier protein] (n-C16:1) → 1-hexadec-9-enoyl-sn-glycerol 3-phosphate + acyl carrier protein in the cytosol. glycerol-3-phosphate acyltransferase (C16:1) (EC 2.3.1.15), encoded by SEEE5101_RS38190 or (SEEE5101_RS45810 and SEEE5101_RS34315).
- 1-hexadec-9-enoyl-sn-glycerol 3-phosphate + cis-hexadec-9-enoyl-[acyl-carrier protein] (n-C16:1) → acyl carrier protein + 1,2-dihexadec-9-enoyl-sn-glycerol 3-phosphate in the cytosol. 1-hexadec-7-enoyl-sn-glycerol 3-phosphate O-acyltransferase (n-C16:1) (EC 2.3.1.51), encoded by SEEE5101_RS45645.
- CTP + proton + 1,2-dihexadec-9-enoyl-sn-glycerol 3-phosphate → CDP-1,2-dihexadec-9-enoylglycerol + Diphosphate in the cytosol. CDP-diacylglycerol synthetase (n-C16:1) (EC 2.7.7.41), encoded by SEEE5101_RS33885.
- CDP-1,2-dihexadec-9-enoylglycerol + Water → CMP + 2 proton + 1,2-dihexadec-9-enoyl-sn-glycerol 3-phosphate in the cytosol. CDP-Diacylglycerol pyrophostatase (n-C16:1) (EC 3.6.1.26), encoded by SEEE5101_RS43400.
- CDP-1,2-dihexadec-9-enoylglycerol + Glycerol 3-phosphate → CMP + proton + Phosphatidylglycerophosphate (dihexadec-9-enoyl, n-C16:1) in the cytosol. Phosphatidylglycerol synthase (n-C16:1) (EC 2.7.8.5), encoded by SEEE5101_RS28815.
- Water + Phosphatidylglycerophosphate (dihexadec-9-enoyl, n-C16:1) → Phosphatidylglycerol (dihexadec-9-enoyl, n-C16:1) + hydrogenphosphate in the cytosol. phosphatidylglycerol phosphate phosphatase (n-C16:1) (EC 3.1.3.27), encoded by SEEE5101_RS30980 or SEEE5101_RS36965.
- CDP-1,2-dihexadec-9-enoylglycerol + L-serine → CMP + proton + phosphatidylserine (dihexadec-9-enoyl, n-C16:1) in the cytosol. Phosphatidylserine syntase (n-C16:1) (EC 2.7.8.8), encoded by SEEE5101_RS26815.
- proton + phosphatidylserine (dihexadec-9-enoyl, n-C16:1) → Carbon dioxide + phosphatidylethanolamine (dihexadec-9enoyl, n-C16:1) in the cytosol. Phosphatidylserine decarboxylase (n-C16:1) (EC 4.1.1.65), encoded by SEEE5101_RS38730.
- 1-hexadec-9-enoyl-sn-glycerol 3-phosphate + Water → Glycerol 3-phosphate + proton + Hexadecenoate (n-C16:1) in the cytosol. Lysophospholipase L1 (2-acylglycerophosphotidate, n-C16:1) (EC 3.1.1.5), encoded by SEEE5101_RS24460.
- Glycerol 3-phosphate + Octadecanoyl-ACP (n-C18:0ACP) → 1-octadecanoyl-sn-glycerol 3-phosphate + acyl carrier protein in the cytosol. glycerol-3-phosphate acyltransferase (C18:0) (EC 2.3.1.15), encoded by SEEE5101_RS38190 or (SEEE5101_RS45810 and SEEE5101_RS34315).
- 1-octadecanoyl-sn-glycerol 3-phosphate + Stearoyl-CoA (n-C18:0CoA) → Coenzyme A + 1,2-dioctadecanoyl-sn-glycerol 3-phosphate in the cytosol. stearoyl-1-acylglycerol-3-phosphate O-acyltransferase (EC 2.3.1.51), encoded by SEEE5101_RS45645.
- CTP + proton + 1,2-dioctadecanoyl-sn-glycerol 3-phosphate → CDP-1,2-dioctadecanoylglycerol + Diphosphate in the cytosol. CDP-diacylglycerol synthetase (n-C18:0) (EC 2.7.7.41), encoded by SEEE5101_RS33885.
- CDP-1,2-dioctadecanoylglycerol + Water → CMP + 2 proton + 1,2-dioctadecanoyl-sn-glycerol 3-phosphate in the cytosol. CDP-Diacylglycerol pyrophostatase (n-C18:0) (EC 3.6.1.26), encoded by SEEE5101_RS43400.
- CDP-1,2-dioctadecanoylglycerol + Glycerol 3-phosphate → CMP + proton + Phosphatidylglycerophosphate (dioctadecanoyl, n-C18:0) in the cytosol. Phosphatidylglycerol synthase (n-C18:0) (EC 2.7.8.5), encoded by SEEE5101_RS28815.
- Water + Phosphatidylglycerophosphate (dioctadecanoyl, n-C18:0) → Phosphatidylglycerol (dioctadecanoyl, n-C18:0) + hydrogenphosphate in the cytosol. phosphatidylglycerol phosphate phosphatase (n-C18:0) (EC 3.1.3.27), encoded by SEEE5101_RS30980 or SEEE5101_RS36965.
- CDP-1,2-dioctadecanoylglycerol + L-serine → CMP + proton + phosphatidylserine (dioctadecanoyl, n-C18:0) in the cytosol. Phosphatidylserine syntase (n-C18:0) (EC 2.7.8.8), encoded by SEEE5101_RS26815.
- proton + phosphatidylserine (dioctadecanoyl, n-C18:0) → Carbon dioxide + phosphatidylethanolamine (dioctadecanoyl, n-C18:0) in the cytosol. Phosphatidylserine decarboxylase (n-C18:0) (EC 4.1.1.65), encoded by SEEE5101_RS38730.
- 1-octadecanoyl-sn-glycerol 3-phosphate + Octadecanoyl-ACP (n-C18:0ACP) → acyl carrier protein + 1,2-dioctadecanoyl-sn-glycerol 3-phosphate in the cytosol. 1-octadecanoyl-sn-glycerol 3-phosphate O-acyltransferase (n-C18:0) (EC 2.3.1.51), encoded by SEEE5101_RS45645.
- 1-octadecanoyl-sn-glycerol 3-phosphate + Water → Glycerol 3-phosphate + proton + octadecanoate (n-C18:0) in the cytosol. Lysophospholipase L1 (2-acylglycerophosphotidate, n-C18:0) (EC 3.1.1.5), encoded by SEEE5101_RS24460.
- Glycerol 3-phosphate + cis-octadec-11-enoyl-[acyl-carrier protein] (n-C18:1) → 1-octadec-11-enoyl-sn-glycerol 3-phosphate + acyl carrier protein in the cytosol. glycerol-3-phosphate acyltransferase (C18:1) (EC 2.3.1.15), encoded by SEEE5101_RS38190 or (SEEE5101_RS34315 and SEEE5101_RS45810).
- 1-octadec-11-enoyl-sn-glycerol 3-phosphate + cis-octadec-11-enoyl-[acyl-carrier protein] (n-C18:1) → acyl carrier protein + 1,2-dioctadec-11-enoyl-sn-glycerol 3-phosphate in the cytosol. 1-octadec-7-enoyl-sn-glycerol 3-phosphate O-acyltransferase (n-C18:1) (EC 2.3.1.51), encoded by SEEE5101_RS45645.
- CTP + proton + 1,2-dioctadec-11-enoyl-sn-glycerol 3-phosphate → CDP-1,2-dioctadec-11-enoylglycerol + Diphosphate in the cytosol. CDP-diacylglycerol synthetase (n-C18:1) (EC 2.7.7.41), encoded by SEEE5101_RS33885.
- CDP-1,2-dioctadec-11-enoylglycerol + Water → CMP + 2 proton + 1,2-dioctadec-11-enoyl-sn-glycerol 3-phosphate in the cytosol. CDP-Diacylglycerol pyrophostatase (n-C18:1) (EC 3.6.1.26), encoded by SEEE5101_RS43400.
- CDP-1,2-dioctadec-11-enoylglycerol + Glycerol 3-phosphate → CMP + proton + Phosphatidylglycerophosphate (dioctadec-11-enoyl, n-C18:1) in the cytosol. Phosphatidylglycerol synthase (n-C18:1) (EC 2.7.8.5), encoded by SEEE5101_RS28815.
- Water + Phosphatidylglycerophosphate (dioctadec-11-enoyl, n-C18:1) → Phosphatidylglycerol (dioctadec-11-enoyl, n-C18:1) + hydrogenphosphate in the cytosol. phosphatidylglycerol phosphate phosphatase (n-C18:1) (EC 3.1.3.27), encoded by SEEE5101_RS30980 or SEEE5101_RS36965.
- CDP-1,2-dioctadec-11-enoylglycerol + L-serine → CMP + proton + phosphatidylserine (dioctadec-11-enoyl, n-C18:1) in the cytosol. Phosphatidylserine syntase (n-C18:1) (EC 2.7.8.8), encoded by SEEE5101_RS26815.
- proton + phosphatidylserine (dioctadec-11-enoyl, n-C18:1) → Carbon dioxide + phosphatidylethanolamine (dioctadec-11-enoyl, n-C18:1) in the cytosol. Phosphatidylserine decarboxylase (n-C18:1) (EC 4.1.1.65), encoded by SEEE5101_RS38730.
- 1-octadec-11-enoyl-sn-glycerol 3-phosphate + Water → Glycerol 3-phosphate + proton + octadecenoate (n-C18:1) in the cytosol. Lysophospholipase L1 (2-acylglycerophosphotidate, n-C18:1) (EC 3.1.1.5), encoded by SEEE5101_RS24460.
- fa4coa,Anteiso-C15:0 CoA Anteisopentadecanoyl-CoA + Glycerol 3-phosphate + proton → 1-anteisopentadecanoyl-sn-glycerol 3-phosphate (12-methyl-tetradecanoyl, anteiso-C15) + Coenzyme A in the cytosol. anteisopentadecanoyl-glycerol-3-phosphate O-acyltransferase (EC 2.3.1.15), encoded by SEEE5101_RS38190 or (SEEE5101_RS45810 and SEEE5101_RS34315).
- 1-anteisopentadecanoyl-sn-glycerol 3-phosphate (12-methyl-tetradecanoyl, anteiso-C15) + fa4coa,Anteiso-C15:0 CoA Anteisopentadecanoyl-CoA → Coenzyme A + proton + 1,2-dianteisopentadecanoyl-sn-glycerol 3-phosphate (12-methyl-tetradecanoyl, anteiso-C15) in the cytosol. anteisopentadecanoyl-1-acylglycerol-3-phosphate O-acyltransferase (EC 2.3.1.51), encoded by SEEE5101_RS45645.
- CTP + proton + 1,2-dianteisopentadecanoyl-sn-glycerol 3-phosphate (12-methyl-tetradecanoyl, anteiso-C15) → CDP-1,2-dianteisopentadecanoylglycerol (12-methyl-tetradecanoyl, anteiso-C15) + Diphosphate in the cytosol. anteisopentadecanoyl-phosphatidate cytidylyltransferase (EC 2.7.7.41), encoded by SEEE5101_RS33885.
- CDP-1,2-dianteisopentadecanoylglycerol (12-methyl-tetradecanoyl, anteiso-C15) + Glycerol 3-phosphate → CMP + proton + Phosphatidylglycerophosphate (12-methyl-tetradecanoyl, anteiso-C15) in the cytosol. anteisopentadecanoyl-CDPdiacylglycerolsn-glycerol-3-phosphate 3-phosphatidyltransferase (EC 2.7.8.5), encoded by SEEE5101_RS28815.
- Water + Phosphatidylglycerophosphate (12-methyl-tetradecanoyl, anteiso-C15) → Phosphatidylglycerol (12-methyl-tetradecanoyl, anteiso-C15) + hydrogenphosphate in the cytosol. anteisopentadecanoyl-Phosphatidylglycerophosphate phosphohydrolase (EC 3.1.3.27), encoded by SEEE5101_RS30980 or SEEE5101_RS36965.
- CDP-1,2-dianteisopentadecanoylglycerol (12-methyl-tetradecanoyl, anteiso-C15) + L-serine → CMP + proton + Phosphatidylserine (12-methyl-tetradecanoyl, anteiso-C15) in the cytosol. anteisopentadecanoyl-CDPdiacylglycerol-serine O-phosphatidyltransferase (EC 2.7.8.8), encoded by SEEE5101_RS26815.
- proton + Phosphatidylserine (12-methyl-tetradecanoyl, anteiso-C15) → Carbon dioxide + Phosphatidylethanolamine (12-methyl-tetradecanoyl, anteiso-C15) in the cytosol. anteisopentadecanoyl-phosphatidylserine decarboxylase (EC 4.1.1.65), encoded by SEEE5101_RS38730.
- fa12coa,Anteiso-C17:0 CoA Anteisoheptadecanoyl-CoA + Glycerol 3-phosphate → 1-anteisoheptadecanoyl-sn-glycerol 3-phosphate (14-methyl-hexadecanoyl, anteiso-C17) + Coenzyme A in the cytosol. anteisoheptadecanoyl-glycerol-3-phosphate O-acyltransferase (EC 2.3.1.15), encoded by SEEE5101_RS38190 or (SEEE5101_RS34315 and SEEE5101_RS45810).
- 1-anteisoheptadecanoyl-sn-glycerol 3-phosphate (14-methyl-hexadecanoyl, anteiso-C17) + fa12coa,Anteiso-C17:0 CoA Anteisoheptadecanoyl-CoA → Coenzyme A + 1,2-dianteisoheptadecanoyl-sn-glycerol 3-phosphate (14-methyl-hexadecanoyl, anteiso-C17) in the cytosol. anteisoheptadecanoyl-1-acylglycerol-3-phosphate O-acyltransferase (EC 2.3.1.51), encoded by SEEE5101_RS45645.
- CTP + proton + 1,2-dianteisoheptadecanoyl-sn-glycerol 3-phosphate (14-methyl-hexadecanoyl, anteiso-C17) → CDP-1,2-dianteisoheptadecanoylglycerol (14-methyl-hexadecanoyl, anteiso-C17) + Diphosphate in the cytosol. anteisoheptadecanoyl-phosphatidate cytidylyltransferase (EC 2.7.7.41), encoded by SEEE5101_RS33885.
- CDP-1,2-dianteisoheptadecanoylglycerol (14-methyl-hexadecanoyl, anteiso-C17) + Glycerol 3-phosphate → CMP + proton + Phosphatidylglycerophosphate (14-methyl-hexadecanoyl, anteiso-C17) in the cytosol. anteisoheptadecanoyl-CDPdiacylglycerolsn-glycerol-3-phosphate 3-phosphatidyltransferase (EC 2.7.8.5), encoded by SEEE5101_RS28815.